One subsystem of Path2Models BMID000000142814, a genome-scale metabolic model of Escherichia coli APEC O78: 3 reactions and 3 genes.
The model assigns no subsystems; reactions are grouped by the KEGG pathway of their KEGG reaction, so a group may be only a fragment of its pathway. Arrows are two-way because the pipeline did not curate directions.

- H2O + dopamine + dioxygen <=> 3,4-dihydroxyphenylacetaldehyde + NH4(+) + hydrogen peroxide in the intracellular. 4-(2-Aminoethyl)-1,2-benzenediol:oxygen oxidoreductase(deaminating)(flavin-containing) (EC 1.4.3.21, 1.4.3.4, 1.4.3.6, 1.4.9.2), encoded by APECO78_10665.
- H(+) + H2O + dioxygen + L-tyrosine zwitterion <=> H(+) + NH4(+) + 3-(4-hydroxyphenyl)pyruvate + hydrogen peroxide in the intracellular. L-Tyrosine:oxygen oxidoreductase (deaminating) (EC 1.4.3.2), encoded by APECO78_01180 or APECO78_13840.
- 2-oxoglutarate + L-tyrosine zwitterion <=> 3-(4-hydroxyphenyl)pyruvate + L-glutamate in the intracellular. L-tyrosine:2-oxoglutarate aminotransferase (EC 2.6.1.1, 2.6.1.5, 2.6.1.57, 2.6.1.9), encoded by APECO78_13840 or APECO78_01180.

Genes: APECO78_10665, APECO78_13840, APECO78_01180

Subsystem: Isoquinoline alkaloid biosynthesis